One subsystem of filtered-Reactions.tbl (DriesClose/Validation-PaRMMoSaHN), a genome-scale metabolic model of an organism or community that the file does not name: 5 reactions and 1 gene.

reaction | equation | compartment | EC | gene rule | PMID
acetyl-CoA:putrescine N-acetyltransferase | Acetyl-CoA + Putrescine => H+ + CoA + N-Acetylputrescine | cytosol | 2.3.1.57 | KDHFCO_04605 | -
Spermidine acetyltransferase | Acetyl-CoA + Spermidine => H+ + CoA + N1-Acetylspermidine | cytosol | 2.3.1.57 | KDHFCO_04605 | -
Spermidine acetyltransferase (N8) | Acetyl-CoA + Spermidine => H+ + CoA + N8-Acetylspermidine | cytosol | 2.3.1.57 | KDHFCO_04605 | -
diamine transaminase | Acetyl-CoA + Spermine => H+ + CoA + N1-Acetylspermine | cytosol | 2.3.1.57 | KDHFCO_04605 | -
Spermidine acetyltransferase (spermine) | 2 Acetyl-CoA + Spermine => 2 H+ + 2 CoA + N1,N12-Diacetylspermine | cytosol | 2.3.1.57 | KDHFCO_04605 | -

Subsystem: spermine and spermidine degradation I